One subsystem of AGORA2 Escherichia coli O104 H4 str 2009EL 2071, a genome-scale metabolic model of Escherichia coli O104 H4 str 2009EL 2071, version 2.01: 13 reactions and 23 genes.

1. D-Glutamate hydro-lyase (cyclizing)
   D-Glutamate <-> 5-Oxo-D-proline + Water  (cytosol)
   Genes: O3O_RS06595

2. glutamate racemase, EC 5.1.1.3
   D-Glutamate <-> L-glutamate  (cytosol)
   Genes: 1133853.3.5072.peg
   MetaNetX MNXR31606

3. 4-aminobutyrate transaminase, EC 2.6.1.19
   4-Aminobutanoate + 2-Oxoglutarate <-> L-glutamate + Succinic semialdehyde  (cytosol)
   Genes: O3O_RS06390 or O3O_RS14295
   MetaNetX MNXR30569

4. L-Alanine Transaminase, EC 2.6.1.2
   2-Oxoglutarate + L-alanine <-> L-glutamate + Pyruvate  (cytosol)
   Genes: 1133853.3.1673.peg
   Rhea 19456; KEGG R00258; MetaNetX MNXR95698

5. ATP:L-glutamate 1-phosphotransferase
   ATP + L-glutamate + proton <-> ADP + L-Glutamyl 1-phosphate  (cytosol)
   Genes: O3O_RS04945 or WP_000111269.1

6. Glutamine Synthetase, EC 6.3.1.2
   ATP + L-glutamate + Ammonium -> ADP + L-glutamine + proton + hydrogenphosphate  (cytosol)
   Genes: 1133853.3.5182_18.peg
   Rhea 16172; KEGG R00253; MetaNetX MNXR100024

7. glutaminase, EC 1.4.1.13, 1.4.7.1, 3.5.1.2, 3.5.1.38, 4.3.3.6, 6.3.4.2, 6.3.5.2, 6.3.5.4, 6.3.5.5
   L-glutamine + Water -> L-glutamate + Ammonium  (cytosol)
   Genes: 1133853.3.2656.peg or 1133853.3.4031.peg
   Rhea 15892; KEGG R00256; MetaNetX MNXR100030

8. Glutamate Decarboxylase, EC 4.1.1.15
   L-glutamate + proton -> 4-Aminobutanoate + Carbon dioxide  (cytosol)
   Genes: (O3O_RS01290 or O3O_RS13495) or (WP_001295380.1 or WP_000978647.1)
   Rhea 17788; KEGG R00261; MetaNetX MNXR95942

9. glutamate dehydrogenase (NADP), EC 1.4.1.4
   L-glutamate + Water + Nicotinamide adenine dinucleotide phosphate <-> 2-Oxoglutarate + proton + Nicotinamide adenine dinucleotide phosphate - reduced + Ammonium  (cytosol)
   Genes: 1133853.3.2315_8.peg
   MetaNetX MNXR82980

10. L-Glutamate:NADP+ oxidoreductase (transaminating), EC 1.4.1.13
   2 L-glutamate + Nicotinamide adenine dinucleotide phosphate <-> 2-Oxoglutarate + L-glutamine + proton + Nicotinamide adenine dinucleotide phosphate - reduced  (cytosol)
   Genes: O3O_RS02955 and (O3O_RS02950 or O3O_RS06535)
   MetaNetX MNXR31609

11. glutamate synthase (NADH2), EC 1.4.1.13
   2-Oxoglutarate + L-glutamine + proton + Nicotinamide adenine dinucleotide - reduced -> 2 L-glutamate + Nicotinamide adenine dinucleotide  (cytosol)
   Genes: 1133853.3.1047_2.peg or 1133853.3.1478_2.peg or 1133853.3.593_2.peg or 1133853.3.594_1.peg
   MetaNetX MNXR31608

12. 1-pyrroline-5-carboxylate dehydrogenase, EC 1.5.1.12
   1-Pyrroline-5-carboxylate + 2 Water + Nicotinamide adenine dinucleotide -> L-glutamate + proton + Nicotinamide adenine dinucleotide - reduced  (cytosol)
   Genes: O3O_RS16900
   MetaNetX MNXR69619

13. 1-pyrroline-5-carboxylate dehydrogenase, EC 1.5.1.12
   L-Glutamate 5-semialdehyde + Water + Nicotinamide adenine dinucleotide -> L-glutamate + 2 proton + Nicotinamide adenine dinucleotide - reduced  (cytosol)
   Genes: O3O_RS16900
   MetaNetX MNXR32297

Genes: O3O_RS06390, O3O_RS14295, 1133853.3.1673.peg, O3O_RS04945, WP_000111269.1, 1133853.3.5182_18.peg, O3O_RS01290, O3O_RS13495, WP_001295380.1, WP_000978647.1, 1133853.3.2315_8.peg, O3O_RS06595, 1133853.3.2656.peg, 1133853.3.4031.peg, O3O_RS02955, O3O_RS02950, O3O_RS06535, 1133853.3.5072.peg, 1133853.3.1047_2.peg, 1133853.3.1478_2.peg, 1133853.3.593_2.peg, 1133853.3.594_1.peg, O3O_RS16900

Subsystem: Glutamate metabolism